Pathway: Phenylalanine metabolism - Clostridium sp. MD294
KEGG pathway clod00360
Organism: Clostridium sp. MD294 (Prokaryotes > Bacteria > Clostridia > Clostridium)
Projected from a reference pathway through KEGG orthologs, so not all of it need apply to this organism.
Only part of this genome's gene assignments is listed here.
Class: Metabolism > Amino acid metabolism

## Reactions
* Phenylpyruvate <=> L-Phenylalanine. L-Phenylalanine + 2-Oxoglutarate <=> Phenylpyruvate + L-Glutamate (R00694, EC 2.6.1.1, 2.6.1.9). Catalysed by aspartate aminotransferase: C820_000077; histidinol-phosphate aminotransferase: hisC (C820_000195); aspartate aminotransferase: aspC (C820_002419).
